Gut microbiome atlas model msp_0282: Fructose and mannose metabolism
Organism: Ruminococcus sp. CAG:330 (metagenomic species pangenome msp_0282)
10 reactions.
The model file names no subsystems; reactions are grouped by the subsystem or pathway that their identifiers have in BiGG, VMH, KEGG or MetaCyc, so a group may be only a fragment of its pathway.

1. D-Glucitol:NAD+ 2-oxidoreductase, EC 1.1.1.14, 1.1.1.15
   NAD + Sorbitol ⇌ NADH + H+ + D-Fructose  (cytosol)

2. Protein-N(pai)-phosphohistidine:sugar N(pai)-phosphotransferase, EC 2.7.1.69
   H+ + D-Fructose + Protein N-pros-phosphohistidine → D-fructose-1-phosphate + Protein histidine  (cytosol)

3. ATP:D-fructose-1-phosphate 6-phosphotransferase, EC 2.7.1.56
   ATP + D-fructose-1-phosphate → ADP + D-fructose-1,6-bisphosphate  (cytosol)

4. D-Fructose 1-phosphate D-glyceraldehyde-3-phosphate-lyase, EC 4.1.2.13
   D-fructose-1-phosphate → Glycerone-phosphate + D-Glyceraldehyde  (cytosol)

5. Protein-N(pai)-phosphohistidine:sugar N(pai)-phosphotransferase, EC 2.7.1.69
   H+ + D-Mannose + Protein N-pros-phosphohistidine → D-mannose-6-phosphate + Protein histidine  (cytosol)

6. D-Mannose 6-phosphate 1,6-phosphomutase, EC 5.4.2.8
   D-mannose-6-phosphate ⇌ D-Mannose1-phosphate  (cytosol)

7. GTP:alpha-D-mannose-1-phosphate guanylyltransferase, EC 2.7.7.13
   GTP + D-Mannose1-phosphate ⇌ PPi + GDP-mannose  (cytosol)

8. GDPmannose 4,6-hydro-lyase, EC 4.2.1.47
   GDP-mannose → H2O + GDP-4-dehydro-D-rhamnose  (cytosol)

9. GDP-6-deoxy-D-mannose:NAD+ 4-oxidoreductase, EC 1.1.1.187, 1.1.1.281
   NADH + H+ + GDP-4-dehydro-D-rhamnose → NAD + GDP-D-rhamnose  (cytosol)

10. GDP-6-deoxy-D-mannose:NADP+ 4-oxidoreductase, EC 1.1.1.187, 1.1.1.281
   NADP + GDP-D-rhamnose ⇌ NADPH + H+ + GDP-4-dehydro-D-rhamnose  (cytosol)